SRR9274673.asm1 (Gibbons-Lab/2021_microbiome_course_data): Transport
Organism: an organism or community that the file does not name
138 reactions and 96 genes.
The model file names no subsystems; reactions are grouped by the subsystem or pathway that their identifiers have in BiGG, VMH, KEGG or MetaCyc, so a group may be only a fragment of its pathway.

1. 2 Phosphoglycolate transport inout via proton symport
   2-Phosphoglycolate [extracellular space] + H+ [extracellular space] ⇌ 2-Phosphoglycolate [cytosol] + H+ [cytosol]
   MetaNetX MNXR94822

2. 3  AMP transport inout via proton symport
   3 AMP [extracellular space] + H+ [extracellular space] → 3 AMP [cytosol] + H+ [cytosol]
   MetaNetX MNXR94856

3. 3  CMP transport in via proton symport
   3 CMP [extracellular space] + H+ [extracellular space] → 3 CMP [cytosol] + H+ [cytosol]
   MetaNetX MNXR94860

4. 3 methylbutanoic acid transport H symport
   3 methylbutanoic acid [cytosol] + H+ [cytosol] ⇌ 3 methylbutanoic acid [extracellular space] + H+ [extracellular space]

5. 3  UMP transport in via proton symport
   3 UMP [extracellular space] + H+ [extracellular space] → 3 UMP [cytosol] + H+ [cytosol]
   MetaNetX MNXR94982

6. Trans-4-Hydroxy-L-proline transport (transport mechanism unknown - evidence from biolog data)
   Trans 4 Hydroxy L proline [extracellular space] ⇌ Trans 4 Hydroxy L proline [cytosol]

7. 5 Methylthio D ribose transport inout via proton symport
   5-Methylthio-D-ribose [extracellular space] + H+ [extracellular space] → 5-Methylthio-D-ribose [cytosol] + H+ [cytosol]
   MetaNetX MNXR95090

8. L-alanine transport via ABC system
   L-Alanine [extracellular space] + ATP [cytosol] + H2O [cytosol] → ADP [cytosol] + L-Alanine [cytosol] + H+ [cytosol] + Phosphate [cytosol]
   Genes: k141_105_38 or k141_38_79 or k141_42_266 or k141_99_56
   MetaNetX MNXR95703

9. L-arabinose transport via proton symport
   L-Arabinose [extracellular space] + H+ [extracellular space] → L-Arabinose [cytosol] + H+ [cytosol]
   Genes: k141_313_60
   MetaNetX MNXR95936

10. L asparagine reversible transport via proton symport
   L-Asparagine [extracellular space] + H+ [extracellular space] → L-Asparagine [cytosol] + H+ [cytosol]
   Genes: k141_189_69
   MetaNetX MNXR96066

11. Arsenite transport via diffusion (extracellular to cytoplasm)
   Arsenite [cytosol] ⇌ Arsenite [extracellular space]

12. L-aspartate transport via ABC system, EC 3.6.3.21
   L-Aspartate [extracellular space] + ATP [cytosol] + H2O [cytosol] → ADP [cytosol] + L-Aspartate [cytosol] + H+ [cytosol] + Phosphate [cytosol]
   Genes: k141_105_38 or k141_38_79 or k141_42_266 or k141_89_98 or k141_99_54
   Rhea 29039, 29040; MetaNetX MNXR96103

13. L aspartate reversible transport via proton symport
   L-Aspartate [extracellular space] + H+ [extracellular space] → L-Aspartate [cytosol] + H+ [cytosol]
   Genes: k141_189_69
   MetaNetX MNXR96106

14. Biotin ABC transporter
   ATP [cytosol] + Biotin [extracellular space] + H2O [cytosol] → ADP [cytosol] + Biotin [cytosol] + H+ [cytosol] + Phosphate [cytosol]
   Genes: k141_173_180

15. Calcium efflux  via ABC system, EC 3.6.3.8
   ATP [cytosol] + Calcium [cytosol] + H2O [cytosol] → ADP [cytosol] + Calcium [extracellular space] + H+ [cytosol] + Phosphate [cytosol]
   Genes: k141_89_142
   Rhea 18105, 18106; MetaNetX MNXR96435

16. Cytochrome c peroxidase
   2 Ferrocytochrome c C42H53FeN8O6S2 [cytosol] + Hydrogen peroxide [periplasm] → 2 Ferricytochrome c C42H52FeN8O6S2 [cytosol] + 2 H2O [periplasm]
   Genes: k141_35_26

17. Cadmium transport out via ABC system, EC 3.6.3.3, 3.6.3.46
   ATP [cytosol] + Cadmium [cytosol] + H2O [cytosol] → ADP [cytosol] + Cadmium [extracellular space] + H+ [cytosol] + Phosphate [cytosol]
   Genes: k141_89_112
   Rhea 12132, 12133; MetaNetX MNXR96495

18. Choline transport via ABC system
   ATP [cytosol] + Choline [extracellular space] + H2O [cytosol] → ADP [cytosol] + Choline [cytosol] + H+ [cytosol] + Phosphate [cytosol]
   Genes: k141_83_22 or (k141_123_20 and k141_83_22)
   Rhea 38715, 38716; MetaNetX MNXR96691

19. Choline sulfate transport in via ABC system
   ATP [cytosol] + Choline sulfate [extracellular space] + H2O [cytosol] → ADP [cytosol] + Choline sulfate [cytosol] + H+ [cytosol] + Phosphate [cytosol]
   Genes: k141_83_22
   MetaNetX MNXR96706

20. MNXR1163
   ATP [cytosol] + Chsterol c [extracellular space] + H2O [cytosol] → ADP [cytosol] + Chsterol c [cytosol] + H+ [cytosol] + Phosphate [cytosol]
   Genes: k141_99_55

21. COAt
   CoA [extracellular space] ⇌ CoA [cytosol]
   MetaNetX MNXR96815

22. L-carnitine transport via ABC system
   ATP [cytosol] + L-Carnitine [extracellular space] + H2O [cytosol] → ADP [cytosol] + L-Carnitine [cytosol] + H+ [cytosol] + Phosphate [cytosol]
   Genes: k141_83_22
   Rhea 38719, 38720; MetaNetX MNXR96905

23. Chromate transport out via proton antiport
   Chromate [cytosol] + H+ [extracellular space] → Chromate [extracellular space] + H+ [cytosol]
   Genes: k141_69_22
   MetaNetX MNXR96913

24. L-cysteine transport via ABC system, EC 3.6.3.21
   ATP [cytosol] + L-Cysteine [extracellular space] + H2O [cytosol] → ADP [cytosol] + L-Cysteine [cytosol] + H+ [cytosol] + Phosphate [cytosol]
   Genes: k141_105_38 or k141_38_79 or k141_42_266
   Rhea 29783, 29784; MetaNetX MNXR97025

25. Major Facilitator(MFS) TCDB:2.A.1.14.6
   Chloride [extracellular space] ⇌ Chloride [cytosol]
   Genes: k141_91_5
   Rhea 29823, 29824; MetaNetX MNXR96797

26. D-alanine transport via proton symport
   D-Alanine [extracellular space] + H+ [extracellular space] → D-Alanine [cytosol] + H+ [cytosol]
   Genes: k141_118_30
   Rhea 28903, 28904; MetaNetX MNXR97135

27. Dodecanoate transport via proton symport
   Dodecanoate (n-C12:0) [periplasm] + H+ [periplasm] → Dodecanoate (n-C12:0) [cytosol] + H+ [cytosol]
   MetaNetX MNXR97210

28. 5-Deoxy-D-ribose transport by diffusion
   5'-deoxyribose [cytosol] → 5'-deoxyribose [extracellular space]

29. D-serine transport via proton symport
   H+ [extracellular space] + D-Serine [extracellular space] → H+ [cytosol] + D-Serine [cytosol]
   Genes: k141_118_30
   MetaNetX MNXR97798

30. 1-deoxy-d-xyluose transport
   1-deoxy-D-xylulose [extracellular space] ⇌ 1-deoxy-D-xylulose [periplasm]
   Rhea 28446, 28447; MetaNetX MNXR97833

31. Iron (II) transport via ABC system
   ATP [cytosol] + Fe2+ [extracellular space] + H2O [cytosol] → ADP [cytosol] + Fe2+ [cytosol] + H+ [cytosol] + Phosphate [cytosol]
   Genes: k141_106_6 or k141_35_15 or k141_54_38 or (k141_310_101 and k141_54_38)
   MetaNetX MNXR99504

32. Iron (III) transport via ABC system, EC 3.6.3.30
   ATP [cytosol] + Iron (Fe3+) [extracellular space] + H2O [cytosol] → ADP [cytosol] + Iron (Fe3+) [cytosol] + H+ [cytosol] + Phosphate [cytosol]
   Genes: k141_133_138 or k141_173_165 or k141_310_100 or k141_54_38 or k141_54_39 or (k141_133_138 and k141_54_39) or (k141_54_38 and k141_54_39) or (k141_54_39 and k141_89_84)
   Rhea 12332, 12333; MetaNetX MNXR99525

33. Iron  III  dicitrate transport via ABC system
   ATP [cytosol] + 2 Citrate [extracellular space] + Iron (Fe3+) [extracellular space] + H2O [cytosol] → ADP [cytosol] + 2 Citrate [cytosol] + Iron (Fe3+) [cytosol] + H+ [cytosol] + Phosphate [cytosol]
   Genes: k141_123_78 or k141_173_100 or (k141_133_138 and k141_310_101) or (k141_133_138 and k141_54_39) or (k141_310_101 and k141_54_38) or (k141_54_38 and k141_54_39)
   MetaNetX MNXR99538

34. D-fructose transport in via proton symport (periplasm)
   D-Fructose [periplasm] + H+ [periplasm] → D-Fructose [cytosol] + H+ [cytosol]
   Genes: k141_315_318
   MetaNetX MNXR99664

35. D-galactonate transport via proton symport, reversible
   D-Galactonate [extracellular space] + H+ [extracellular space] → D-Galactonate [cytosol] + H+ [cytosol]
   Genes: k141_78_85
   Rhea 29835, 29836; MetaNetX MNXR99960

36. Galactarate transport in via proton symport
   D Galactarate [extracellular space] + H+ [extracellular space] → D Galactarate [cytosol] + H+ [cytosol]
   MetaNetX MNXR99962

37. Galactitol transport via PEP:Pyr PTS
   Galactitol [extracellular space] + Phosphoenolpyruvate [cytosol] → Galactitol 1-phosphate [cytosol] + Pyruvate [cytosol]
   Genes: k141_310_55
   MetaNetX MNXR100018

38. D-galacturonate transport via proton symport, reversible
   D-Galacturonate [extracellular space] + H+ [extracellular space] → D-Galacturonate [cytosol] + H+ [cytosol]
   Genes: k141_310_52
   MetaNetX MNXR100020

39. D galactose transport in via proton symport
   D-Galactose [extracellular space] + H+ [extracellular space] → D-Galactose [cytosol] + H+ [cytosol]
   Genes: k141_313_60 or k141_42_234 or k141_42_244
   Rhea 29019, 29020; MetaNetX MNXR100026

40. D gluconate transport via proton symport
   D Gluconate [extracellular space] + H+ [extracellular space] → D Gluconate [cytosol] + H+ [cytosol]
   Rhea 28831, 28832; MetaNetX MNXR100209

41. D-glucuronate transport via proton symport, reversible
   D-Glucuronate [extracellular space] + H+ [extracellular space] → D-Glucuronate [cytosol] + H+ [cytosol]
   Genes: k141_310_52
   Rhea 28955, 28956; MetaNetX MNXR100234

42. L-glutamine transport via ABC system, EC 3.6.3.21
   ATP [cytosol] + L-Glutamine [extracellular space] + H2O [cytosol] → ADP [cytosol] + L-Glutamine [cytosol] + H+ [cytosol] + Phosphate [cytosol]
   Genes: k141_105_38 or k141_20_58 or k141_38_79 or k141_42_266 or k141_89_98
   Rhea 29895, 29896; MetaNetX MNXR100258

43. Glucan transport via ATP transporter
   ATP [cytosol] + Beta-1,3/1,4-glucan (Barley, n=6, Glc beta1->3,4 Glc) [extracellular space] + H2O [cytosol] → ADP [cytosol] + Beta-1,3/1,4-glucan (Barley, n=6, Glc beta1->3,4 Glc) [cytosol] + H+ [cytosol] + Phosphate [cytosol]
   MetaNetX MNXR100279

44. Glucan transport via ATP transporter
   ATP [cytosol] + Beta-1,3/1,4-glucan (Barley, n=4, Glc beta1->3,4 Glc) [extracellular space] + H2O [cytosol] → ADP [cytosol] + Beta-1,3/1,4-glucan (Barley, n=4, Glc beta1->3,4 Glc) [cytosol] + H+ [cytosol] + Phosphate [cytosol]
   MetaNetX MNXR100280

45. L-glutamate transport via ABC system, EC 3.6.3.21
   ATP [cytosol] + L-Glutamate [extracellular space] + H2O [cytosol] → ADP [cytosol] + L-Glutamate [cytosol] + H+ [cytosol] + Phosphate [cytosol]
   Genes: k141_105_20 or k141_105_38 or k141_38_79 or k141_42_266 or k141_89_98 or k141_99_54
   Rhea 29035, 29036; MetaNetX MNXR100299

46. Na+/glutamate symport
   L-Glutamate [extracellular space] + Sodium [extracellular space] → L-Glutamate [cytosol] + Sodium [cytosol]
   Genes: k141_120_15
   Rhea 29031, 29032; MetaNetX MNXR100285

47. Glycine betaine transport via ABC system
   ATP [cytosol] + Glycine betaine [extracellular space] + H2O [cytosol] → ADP [cytosol] + Glycine betaine [cytosol] + H+ [cytosol] + Phosphate [cytosol]
   Genes: k141_83_22 or (k141_123_20 and k141_83_22) or (k141_83_22 and k141_83_23) or (k141_83_22 and k141_83_23 and k141_83_24)
   Rhea 32783, 32784; MetaNetX MNXR100314

48. Glycerol-3-phosphate : phosphate antiporter
   Glycerol 3-phosphate [extracellular space] + Phosphate [cytosol] → Glycerol 3-phosphate [cytosol] + Phosphate [extracellular space]
   Genes: k141_78_85
   Rhea 29015, 29016; MetaNetX MNXR100321

49. Glycine transport via ABC system
   ATP [cytosol] + Glycine [periplasm] + H2O [cytosol] → ADP [cytosol] + Glycine [cytosol] + H+ [cytosol] + Phosphate [cytosol]
   Genes: k141_120_55 or k141_89_98
   MetaNetX MNXR100367

50. Glutathione transport
   ATP [cytosol] + Reduced glutathione [extracellular space] + H2O [cytosol] → ADP [cytosol] + Reduced glutathione [cytosol] + H+ [cytosol] + Phosphate [cytosol]
   Genes: k141_42_266 or k141_89_98

51. H2s transport (diffusion)
   Hydrogen sulfide [cytosol] ⇌ Hydrogen sulfide [extracellular space]
   Genes: none (spontaneous)
   MetaNetX MNXR100494

52. Bicarbonate transport via ABC
   ATP [cytosol] + H2O [cytosol] + Bicarbonate [extracellular space] → ADP [cytosol] + H+ [cytosol] + Bicarbonate [cytosol] + Phosphate [cytosol]
   Genes: k141_20_44
   MetaNetX MNXR96227

53. Heme transport via ABC system, EC 3.6.3.41
   ATP [cytosol] + H2O [cytosol] + Protoheme [extracellular space] → ADP [cytosol] + H+ [cytosol] + Protoheme [cytosol] + Phosphate [cytosol]
   Genes: k141_310_101
   Rhea 19261, 19262; MetaNetX MNXR100597

54. THIA Transport
   3-[(3aS,4S,5R,7aS)-5-hydroxy-7a-methyl-1-oxo-octahydro-1H-indene-4-carboxylate [extracellular space] ⇌ 3-[(3aS,4S,5R,7aS)-5-hydroxy-7a-methyl-1-oxo-octahydro-1H-indene-4-carboxylate [cytosol]

55. L-histidine transport via ABC system, EC 3.6.3.21
   ATP [cytosol] + H2O [cytosol] + L-Histidine [extracellular space] → ADP [cytosol] + H+ [cytosol] + L-Histidine [cytosol] + Phosphate [cytosol]
   Genes: k141_105_38 or k141_38_79 or k141_42_266 or k141_99_54
   Rhea 29891, 29892; MetaNetX MNXR100644

56. Hydroxymethl pyrimidine phosphate ABC transport
   4-Amino-5-hydroxymethyl-2-methylpyrimidine [extracellular space] + ATP [cytosol] + H2O [cytosol] → 4-Amino-5-hydroxymethyl-2-methylpyrimidine [cytosol] + ADP [cytosol] + H+ [cytosol] + Phosphate [cytosol]
   Genes: k141_184_7

57. Na+/succinate symporter
   Sodium [extracellular space] + Succinate [extracellular space] → Sodium [cytosol] + Succinate [cytosol]
   Genes: k141_173_65

58. Ydroxyphenylacetate transport in via proton symporter
   4-Hydroxyphenylacetate [extracellular space] + H+ [extracellular space] → 4-Hydroxyphenylacetate [cytosol] + H+ [cytosol]
   MetaNetX MNXR95020

59. L-isoleucine transport via ABC system
   ATP [cytosol] + H2O [cytosol] + L-Isoleucine [extracellular space] → ADP [cytosol] + H+ [cytosol] + L-Isoleucine [cytosol] + Phosphate [cytosol]
   Genes: k141_105_38 or k141_38_79 or k141_42_266 or k141_99_56
   Rhea 29819, 29820; MetaNetX MNXR100821

60. Inositol transport in via ABC transport
   ATP [cytosol] + H2O [cytosol] + Myo-Inositol [extracellular space] → ADP [cytosol] + H+ [cytosol] + Myo-Inositol [cytosol] + Phosphate [cytosol]
   Genes: k141_48_93
   MetaNetX MNXR100846

61. Inositol transport in via proton symport
   H+ [extracellular space] + Myo-Inositol [extracellular space] → H+ [cytosol] + Myo-Inositol [cytosol]
   Genes: k141_313_60 or k141_42_234 or k141_61_1
   MetaNetX MNXR100841

62. Cysteate transport via ABC system
   L-Cysteate [extracellular space] + ATP [cytosol] + H2O [cytosol] → L-Cysteate [cytosol] + ADP [cytosol] + H+ [cytosol] + Phosphate [cytosol]
   Genes: k141_62_200
   MetaNetX MNXR101033

63. L-leucine transport via ABC system
   ATP [cytosol] + H2O [cytosol] + L-Leucine [extracellular space] → ADP [cytosol] + H+ [cytosol] + L-Leucine [cytosol] + Phosphate [cytosol]
   Genes: k141_105_38 or k141_38_79 or k141_42_266 or k141_99_56
   Rhea 29807, 29808; MetaNetX MNXR101054

64. Lipoate transport via proton symport
   H+ [extracellular space] + Lipoate [extracellular space] → H+ [cytosol] + Lipoate [cytosol]
   Genes: k141_38_65

65. Laminoribiose transport via ABC-transporter
   ATP [cytosol] + H2O [cytosol] + Laminaribiose [extracellular space] → ADP [cytosol] + H+ [cytosol] + Laminaribiose [cytosol] + Phosphate [cytosol]
   MetaNetX MNXR101099

66. D-Malate transport (transport mechanism unknown - evidence from biolog data)
   D-Malate [extracellular space] ⇌ D-Malate [cytosol]

67. L malate reversible transport via proton symport
   H+ [extracellular space] + L-Malate [extracellular space] → H+ [cytosol] + L-Malate [cytosol]
   Genes: k141_189_69
   MetaNetX MNXR101372

68. Namalate symporter
   L-Malate [extracellular space] + Sodium [extracellular space] → L-Malate [cytosol] + Sodium [cytosol]
   Genes: k141_173_65
   MetaNetX MNXR101368

69. Mannotetraose transport via ABC transporter
   ATP [cytosol] + H2O [cytosol] + Mannotetraose [extracellular space] → ADP [cytosol] + H+ [cytosol] + Mannotetraose [cytosol] + Phosphate [cytosol]
   MetaNetX MNXR101399

70. L methionine R oxide transport via ABC system
   ATP [cytosol] + H2O [cytosol] + L methionine R oxide [extracellular space] → ADP [cytosol] + H+ [cytosol] + L methionine R oxide [cytosol] + Phosphate [cytosol]
   Genes: k141_42_29 or k141_83_22
   MetaNetX MNXR101487

71. L methionine S oxide transport via ABC system
   ATP [cytosol] + H2O [cytosol] + L Methionine S oxide [extracellular space] → ADP [cytosol] + H+ [cytosol] + L Methionine S oxide [cytosol] + Phosphate [cytosol]
   Genes: k141_42_29 or k141_83_22
   MetaNetX MNXR101482

72. L-methionine transport via ABC system
   ATP [cytosol] + H2O [cytosol] + L-Methionine [extracellular space] → ADP [cytosol] + H+ [cytosol] + L-Methionine [cytosol] + Phosphate [cytosol]
   Genes: k141_105_38 or k141_123_20 or k141_205_8 or k141_38_79 or k141_42_266 or k141_42_29 or k141_83_22
   Rhea 29779, 29780; MetaNetX MNXR101489

73. Na+/fumarate symporter
   Fumarate [extracellular space] + Sodium [extracellular space] → Fumarate [cytosol] + Sodium [cytosol]
   Genes: k141_173_65

74. Methanesulfonate transport via ABC system
   ATP [cytosol] + H2O [cytosol] + Methanesulfonate [extracellular space] → ADP [cytosol] + H+ [cytosol] + Methanesulfonate [cytosol] + Phosphate [cytosol]
   Genes: k141_62_200
   MetaNetX MNXR101741

75. NADH: quinone oxidoreductas, NQR-type
   4 H+ [cytosol] + Sodium [cytosol] + NADH [cytosol] + Ubiquinone-8 [cytosol] → 3 H+ [periplasm] + Sodium [periplasm] + NAD+ [cytosol] + Ubiquinol-8 [cytosol]
   Genes: k141_62_165 and k141_62_166 and k141_62_168 and k141_62_170
   MetaNetX MNXR101878

76. Potassium/sodium symport system (periplasm)
   Potassium [periplasm] + Sodium [periplasm] → Potassium [cytosol] + Sodium [cytosol]
   Genes: k141_65_109

77. Potassium transport via uniport (facilitated diffusion)
   Potassium [extracellular space] ⇌ Potassium [cytosol]
   Genes: k141_118_40
   Rhea 29463, 29464; MetaNetX MNXR100950

78. NAKtr
   Potassium [cytosol] + Sodium [extracellular space] → Potassium [extracellular space] + Sodium [cytosol]
   Genes: k141_65_32
   MetaNetX MNXR101907

79. Potassium ABC transporter, EC 3.6.3.10, 3.6.3.12
   ATP [cytosol] + H2O [cytosol] + Potassium [extracellular space] → ADP [cytosol] + H+ [cytosol] + Potassium [cytosol] + Phosphate [cytosol]
   Genes: k141_34_1 or k141_34_2 or k141_61_21 or (k141_34_1 and k141_34_2) or (k141_34_1 and k141_34_2 and k141_34_3)
   Rhea 16777, 16778; MetaNetX MNXR100657

80. Sodium proton antiporter (H:NA is 2)
   2 H+ [extracellular space] + Sodium [cytosol] → 2 H+ [cytosol] + Sodium [extracellular space]
   Genes: k141_310_6 or k141_72_24 or (k141_72_24 and k141_78_134)
   Rhea 29251, 29252; MetaNetX MNXR101915

81. Ammonia ireversible transport (periplasm)
   H+ [periplasm] + Ammonium [periplasm] → H+ [cytosol] + Ammonium [cytosol]
   Genes: k141_173_57
   MetaNetX MNXR101953

82. OXAt_1
   Oxalate [extracellular space] ⇌ Oxalate [cytosol]

83. PIMEtr
   Pimelate [extracellular space] → Pimelate [cytosol]
   MetaNetX MNXR102846

84. Phosphate transport via ABC system, EC 3.6.3.27
   ATP [cytosol] + H2O [cytosol] + Phosphate [extracellular space] → ADP [cytosol] + H+ [cytosol] + 2 Phosphate [cytosol]
   Genes: k141_230_29 or k141_230_30 or k141_230_31 or k141_230_32 or k141_65_78 or (k141_230_30 and k141_230_32) or (k141_230_31 and k141_230_32) or (k141_230_29 and k141_230_30 and k141_230_32) or (k141_230_29 and k141_230_31 and k141_230_32) or (k141_230_30 and k141_230_31 and k141_230_32) or (k141_230_29 and k141_230_30 and k141_230_31 and k141_230_32)
   Rhea 24440, 24441; MetaNetX MNXR102870

85. Phosphate transport in/out via three Na+ symporter
   3 Sodium [extracellular space] + Phosphate [extracellular space] → 3 Sodium [cytosol] + Phosphate [cytosol]
   Genes: k141_89_129
   MetaNetX MNXR102874

86. Inorganic diphosphatase (sodium translocation)
   H2O [cytosol] + Sodium [cytosol] + Diphosphate [cytosol] → H+ [cytosol] + Sodium [extracellular space] + 2 Phosphate [cytosol]
   Genes: k141_42_34
   MetaNetX MNXR103072

87. Diphosphate transport in via ABC system
   ATP [cytosol] + H2O [cytosol] + Diphosphate [extracellular space] → ADP [cytosol] + H+ [cytosol] + Phosphate [cytosol] + Diphosphate [cytosol]
   Genes: k141_230_29 and k141_230_30 and k141_230_32
   MetaNetX MNXR103111

88. Diphosphate transporter,
   H+ [extracellular space] + Diphosphate [extracellular space] → H+ [cytosol] + Diphosphate [cytosol]
   Genes: k141_65_78

89. L-proline transport via ABC system
   ATP [cytosol] + H2O [cytosol] + L-Proline [extracellular space] → ADP [cytosol] + H+ [cytosol] + Phosphate [cytosol] + L-Proline [cytosol]
   Genes: k141_105_38 or k141_212_1 or k141_38_79 or k141_42_266 or (k141_83_22 and k141_83_23) or (k141_83_22 and k141_83_23 and k141_83_24)
   Rhea 29815, 29816; MetaNetX MNXR103210

90. Putrescine transport via ABC system, EC 3.6.3.31
   ATP [cytosol] + H2O [cytosol] + Putrescine [extracellular space] → ADP [cytosol] + H+ [cytosol] + Phosphate [cytosol] + Putrescine [cytosol]
   Genes: k141_173_165 or k141_212_1 or (k141_173_163 and k141_173_165) or (k141_173_164 and k141_173_165) or (k141_173_162 and k141_173_163 and k141_173_165) or (k141_173_162 and k141_173_163 and k141_173_164 and k141_173_165)
   Rhea 29995, 29996; MetaNetX MNXR103338

91. Agmatine/putrescine antiporter (periplasm)
   Agmatine [periplasm] + Putrescine [cytosol] ⇌ Agmatine [cytosol] + Putrescine [periplasm]
   MetaNetX MNXR95553

92. Raffinose transport in via proton symport
   H+ [extracellular space] + Raffinose [extracellular space] → H+ [cytosol] + Raffinose [cytosol]
   MetaNetX MNXR103416

93. Riboflavin transport in via proton symport
   H+ [extracellular space] + Riboflavin C17H20N4O6 [extracellular space] → H+ [cytosol] + Riboflavin C17H20N4O6 [cytosol]
   Genes: k141_173_180
   MetaNetX MNXR104030

94. SALCt
   Salicylate [extracellular space] ⇌ Salicylate [cytosol]

95. L-serine transport via ABC system (periplasm)
   ATP [cytosol] + H2O [cytosol] + L-Serine [periplasm] → ADP [cytosol] + H+ [cytosol] + Phosphate [cytosol] + L-Serine [cytosol]
   Genes: k141_120_55
   MetaNetX MNXR104351

96. Siderophore Mediated Iron Acquisition: Staphyloferrin A transport via ABC
   ATP [cytosol] + H2O [cytosol] + Iron bound extracellular staphyloferrin B [extracellular space] → ADP [cytosol] + Fe2+ [cytosol] + H+ [cytosol] + Phosphate [cytosol] + Staphyloferrin B [cytosol]
   Genes: k141_54_38

97. STFRNBt
   Staphyloferrin B [cytosol] → Staphyloferrin B [extracellular space]

98. Siderophore Mediated Iron Acquisition: Staphyloferrin B transport via ABC
   ATP [cytosol] + H2O [cytosol] + Iron bound extracellular staphyloferrin A [extracellular space] → ADP [cytosol] + Fe2+ [cytosol] + H+ [cytosol] + Phosphate [cytosol] + Staphyloferrin A [cytosol]
   Genes: k141_310_101 and k141_54_38

99. Siderophore Mediated Iron Acquisition: Staphyloferrin A export
   ATP [cytosol] + H2O [cytosol] + Staphyloferrin A [cytosol] → ADP [cytosol] + H+ [cytosol] + Phosphate [cytosol] + Staphyloferrin A [extracellular space]
   Genes: k141_54_38

100. Sulfate transport in via proton symport
   H+ [extracellular space] + Sulfate [extracellular space] → H+ [cytosol] + Sulfate [cytosol]
   Genes: k141_49_45
   Rhea 28574, 28575; MetaNetX MNXR104466

101. Spermidine transport via ABC system, EC 3.6.3.31
   ATP [cytosol] + H2O [cytosol] + Spermidine [extracellular space] → ADP [cytosol] + H+ [cytosol] + Phosphate [cytosol] + Spermidine [cytosol]
   Genes: k141_173_163 or k141_173_165 or (k141_173_163 and k141_173_165) or (k141_173_164 and k141_173_165) or (k141_173_162 and k141_173_163 and k141_173_165) or (k141_173_162 and k141_173_163 and k141_173_164 and k141_173_165)
   Rhea 29999, 30000; MetaNetX MNXR104494

102. Sulfate transport via ABC system, EC 3.6.3.25
   ATP [cytosol] + H2O [cytosol] + Sulfate [extracellular space] → ADP [cytosol] + H+ [cytosol] + Phosphate [cytosol] + Sulfate [cytosol]
   Genes: k141_49_45 or k141_99_54
   Rhea 10192, 10193; MetaNetX MNXR104655

103. Sulfur diffusion
   Sulfur [extracellular space] ⇌ Sulfur [cytosol]
   Genes: none (spontaneous)
   MetaNetX MNXR138845

104. D-tartrate transport (transport mechanism unknown - evidence from biolog data)
   D-tartrate [extracellular space] ⇌ D-tartrate [cytosol]

105. Taurine transport via ABC system, EC 3.6.3.36
   ATP [cytosol] + H2O [cytosol] + Taurine [extracellular space] → ADP [cytosol] + H+ [cytosol] + Phosphate [cytosol] + Taurine [cytosol]
   Genes: k141_62_200 or k141_75_38
   Rhea 14613, 14614; MetaNetX MNXR104732

106. Thiamine transport via ABC system
   ATP [cytosol] + H2O [cytosol] + Thiamin [extracellular space] → ADP [cytosol] + H+ [cytosol] + Phosphate [cytosol] + Thiamin [cytosol]
   Genes: k141_184_7
   MetaNetX MNXR138862

107. Urate permease
   H+ [extracellular space] + Urate [extracellular space] → H+ [cytosol] + Urate [cytosol]
   Genes: k141_118_27 or k141_315_162
   MetaNetX MNXR105146

108. Uracil transport in via proton symport
   H+ [extracellular space] + Uracil [extracellular space] → H+ [cytosol] + Uracil [cytosol]
   Genes: k141_118_27 or k141_315_162
   Rhea 29239, 29240; MetaNetX MNXR105148

109. L-valine transport via ABC system
   ATP [cytosol] + H2O [cytosol] + L-Valine [extracellular space] → ADP [cytosol] + H+ [cytosol] + Phosphate [cytosol] + L-Valine [cytosol]
   Genes: k141_105_38 or k141_38_79 or k141_42_266 or k141_99_56
   Rhea 29803, 29804; MetaNetX MNXR105187

110. Xanthine transport in via proton symport
   H+ [extracellular space] + Xanthine [extracellular space] → H+ [cytosol] + Xanthine [cytosol]
   Genes: k141_118_27 or k141_315_162
   Rhea 29663, 29664; MetaNetX MNXR105227

111. Xylotriose ABC transport
   ATP [cytosol] + H2O [cytosol] + Xylotriose [extracellular space] → ADP [cytosol] + H+ [cytosol] + Phosphate [cytosol] + Xylotriose [cytosol]
   Genes: k141_20_44
   MetaNetX MNXR105250

112. Oligo-xylan ABC transport
   ATP [cytosol] + H2O [cytosol] + Xylan (4 backbone units, 1 glcur side chain) [extracellular space] → ADP [cytosol] + H+ [cytosol] + Phosphate [cytosol] + Xylan (4 backbone units, 1 glcur side chain) [cytosol]
   Genes: k141_20_44
   MetaNetX MNXR105251

113. Xylobiose ABC transport
   ATP [cytosol] + H2O [cytosol] + Xylobiose [extracellular space] → ADP [cytosol] + H+ [cytosol] + Phosphate [cytosol] + Xylobiose [cytosol]
   Genes: k141_20_44
   MetaNetX MNXR105252

114. D-xylose transport via ABC system
   ATP [cytosol] + H2O [cytosol] + D-Xylose [extracellular space] → ADP [cytosol] + H+ [cytosol] + Phosphate [cytosol] + D-Xylose [cytosol]
   Genes: k141_173_39 or k141_20_44
   Rhea 29899, 29900; MetaNetX MNXR105268

115. D-xylose transport in via proton symport
   H+ [extracellular space] + D-Xylose [extracellular space] → H+ [cytosol] + D-Xylose [cytosol]
   Genes: k141_313_60 or k141_42_234
   Rhea 28959, 28960; MetaNetX MNXR105271

116. Zinc transport via ABC system, EC 3.6.3.5
   ATP [cytosol] + H2O [cytosol] + Zinc [extracellular space] → ADP [cytosol] + H+ [cytosol] + Phosphate [cytosol] + Zinc [cytosol]
   Genes: k141_133_138 or k141_313_138 or k141_42_255 or k141_89_112 or (k141_133_138 and k141_169_51)
   Rhea 29795, 29796; MetaNetX MNXR105281

117. Facilitated diffusion
   Folate [extracellular space] → Folate [cytosol]
   Genes: k141_173_180
   MetaNetX MNXR105408

118. Acetoin transport via ABC system
   R Acetoin [extracellular space] + ATP [cytosol] + H2O [cytosol] → R Acetoin [cytosol] + ADP [cytosol] + H+ [cytosol] + Phosphate [cytosol]
   Genes: k141_205_8 or (k141_173_180 and k141_315_170)
   MetaNetX MNXR95424

119. Acetoin efflux  via ABC system
   R Acetoin [cytosol] + ATP [cytosol] + H2O [cytosol] → R Acetoin [extracellular space] + ADP [cytosol] + H+ [cytosol] + Phosphate [cytosol]
   Genes: k141_173_180 and k141_315_170
   MetaNetX MNXR95425

120. Cobalt (Co+2) transport via diffusion (extracellular to cytoplasm)
   Co2+ [cytosol] ⇌ Co2+ [extracellular space]
   Genes: k141_42_38 or k141_65_131
   Rhea 28578, 28579; MetaNetX MNXR96821

121. Cobalt transport via ABC system
   ATP [cytosol] + Co2+ [extracellular space] + H2O [cytosol] → ADP [cytosol] + Co2+ [cytosol] + H+ [cytosol] + Phosphate [cytosol]
   Genes: k141_117_15 or k141_38_79 or k141_42_255 or k141_54_104 or k141_62_200
   Rhea 32779, 32780; MetaNetX MNXR96862

122. Copper transport via ABC system, EC 3.6.3.4
   ATP [cytosol] + Copper [extracellular space] + H2O [cytosol] → ADP [cytosol] + Copper [cytosol] + H+ [cytosol] + Phosphate [cytosol]
   Genes: k141_62_147
   Rhea 10376, 10377; MetaNetX MNXR96952

123. Copper export via ATPase, EC 3.6.3.4
   ATP [cytosol] + Copper [cytosol] + H2O [cytosol] → ADP [cytosol] + Copper [extracellular space] + H+ [cytosol] + Phosphate [cytosol]
   Genes: k141_62_147
   Rhea 10376, 10377; MetaNetX MNXR96950

124. LACLt2
   L-Lactate [extracellular space] ⇌ L-Lactate [cytosol]
   Genes: k141_123_114

125. Malate HNa lactate antiporter
   2 H+ [extracellular space] + L-Lactate [cytosol] + L-Malate [extracellular space] + Sodium [cytosol] → 2 H+ [cytosol] + L-Lactate [extracellular space] + L-Malate [cytosol] + Sodium [extracellular space]
   Genes: k141_78_134
   MetaNetX MNXR101369

126. D-methionine transport via ABC system
   ATP [cytosol] + H2O [cytosol] + D-Methionine [extracellular space] → ADP [cytosol] + H+ [cytosol] + D-Methionine [cytosol] + Phosphate [cytosol]
   Genes: k141_123_20 or k141_205_8 or k141_42_29 or k141_83_22 or (k141_42_266 and k141_83_23)
   Rhea 29767, 29768; MetaNetX MNXR101472

127. Methionine antiporter
   H+ [extracellular space] + D-Methionine [cytosol] → H+ [cytosol] + D-Methionine [extracellular space]
   Genes: k141_173_141

128. Magnesium transport via ABC system, EC 3.6.3.2
   ATP [cytosol] + H2O [cytosol] + Magnesium [extracellular space] → ADP [cytosol] + H+ [cytosol] + Magnesium [cytosol] + Phosphate [cytosol]
   Genes: k141_42_38 or k141_48_54
   Rhea 10260, 10261; MetaNetX MNXR101505

129. Magnesium transport in/out via permease (no H+)
   Magnesium [cytosol] ⇌ Magnesium [extracellular space]
   Genes: k141_118_38 or k141_39_42 or k141_42_38 or k141_65_131
   Rhea 29827, 29828; MetaNetX MNXR101507

130. Manganese transport via ABC system, EC 3.6.3.35
   ATP [cytosol] + H2O [cytosol] + Manganese [extracellular space] → ADP [cytosol] + H+ [cytosol] + Manganese [cytosol] + Phosphate [cytosol]
   Genes: k141_133_138 or k141_184_7 or (k141_133_138 and k141_169_51)
   Rhea 17365, 17366; MetaNetX MNXR101680

131. Mn2t
   2 H+ [extracellular space] + Manganese [cytosol] → 2 H+ [cytosol] + Manganese [extracellular space]
   Genes: k141_315_17

132. Manganese transport in via proton symport
   H+ [extracellular space] + Manganese [extracellular space] → H+ [cytosol] + Manganese [cytosol]
   Genes: k141_315_17
   Rhea 29007, 29008; MetaNetX MNXR101681

133. Molybdate transport via ABC system, EC 3.6.3.29
   ATP [cytosol] + H2O [cytosol] + Molybdate [extracellular space] → ADP [cytosol] + H+ [cytosol] + Molybdate [cytosol] + Phosphate [cytosol]
   Genes: k141_106_6
   Rhea 22020, 22021; MetaNetX MNXR101689

134. T06232b, EC 3.6.3.29
   ATP [cytosol] + H2O [cytosol] + Molybdate [cytosol] → ADP [cytosol] + H+ [cytosol] + Molybdate [extracellular space] + Phosphate [cytosol]
   Genes: k141_106_6

135. Nickel transport via ABC system, EC 3.6.3.24
   ATP [cytosol] + H2O [cytosol] + Nickel [extracellular space] → ADP [cytosol] + H+ [cytosol] + Nickel [cytosol] + Phosphate [cytosol]
   Genes: k141_89_98
   Rhea 15557, 15558; MetaNetX MNXR101959

136. Nickel transport in/out via permease(noH+)
   Nickel [cytosol] ⇌ Nickel [extracellular space]
   Genes: k141_65_131
   Rhea 29831, 29832; MetaNetX MNXR101958

137. D-ribose transport via ABC system, EC 3.6.3.17
   ATP [cytosol] + H2O [cytosol] + D-Ribose [extracellular space] → ADP [cytosol] + H+ [cytosol] + Phosphate [cytosol] + D-Ribose [cytosol]
   Genes: k141_173_39 or k141_42_29
   Rhea 29903, 29904; MetaNetX MNXR104034

138. D ribose transport out via ABC system
   ATP [cytosol] + H2O [cytosol] + D-Ribose [cytosol] → ADP [cytosol] + H+ [cytosol] + Phosphate [cytosol] + D-Ribose [extracellular space]
   Genes: k141_42_29
   Rhea 29903, 29904; MetaNetX MNXR104035